AGORA2 Sutterella wadsworthensis HGA0223: Inositol phosphate metabolism
Organism: Sutterella wadsworthensis HGA0223
5 reactions and 6 genes.

1. Inositol-1, 4, 5-Trisphosphate 3-Kinase (MI145PK)
   ATP + 1D-myo-inositol 1,4,5-trisphosphate(6-) -> ADP + H+ + 1D-myo-inositol 1,3,4,5-tetrakisphosphate(8-)  (cytosol)
   Genes: WP_016473758.1 or HMPREF1476_RS01700

2. Myo-Inositol 1-Phosphatase (MI1PP), EC 3.1.3.25
   H2O + 1D-myo-inositol 1-phosphate(2-) -> myo-inositol + phosphate  (cytosol)
   Genes: HMPREF1476_RS02945

3. Myo-Inositol 3-Phosphatase (MI3PP), EC 3.1.3.25
   H2O + 1D-myo-inositol 3-phosphate(2-) -> myo-inositol + phosphate  (cytosol)
   Genes: HMPREF1476_RS02945

4. Myo-Inositol 4-Phosphatase (MI4PP), EC 3.1.3.25
   H2O + 1D-myo-inositol 4-phosphate(2-) -> myo-inositol + phosphate  (cytosol)
   Genes: HMPREF1476_RS02945

5. myo-Inositol-hexakisphosphate 6-phosphohydrolase (MINOHPPH)
   H2O + myo-inositol hexakisphosphate(12-) <-> myo-inositol 1,3,4,5,6-pentakisphosphate(10-) + phosphate  (cytosol)
   Genes: HMPREF1476_RS03240 or HMPREF1476_RS00715 or HMPREF1476_RS05475